# Lysosome - Aeromonas sp. 1805
KEGG pathway aerz04142
Organism: Aeromonas sp. 1805 (Prokaryotes > Bacteria > other Gammaproteobacteria > Aeromonas)
The steps and any description are KEGG's general ones. This genome's genes are matched to them by orthology.
Class: Cellular Processes > Transport and catabolism

[Genes]
- E5E96_15115: beta-N-acetylhexosaminidase [K12373; EC 3.2.1.52]
- E5E96_14835: hyaluronidase [K01197; EC 3.2.1.35]
